Steroid biosynthesis in Lactiplantibacillus pentosus
Subsystem of Lactobacillus pentosus strain FL0421 (Tjmoutinho/Lactobacillus), a genome-scale metabolic model of Lactiplantibacillus pentosus. It holds 4 reactions and 1 gene.
The model file names no subsystems; reactions are grouped by the subsystem or pathway that their identifiers have in BiGG, VMH, KEGG or MetaCyc, so a group may be only a fragment of its pathway.

reaction | equation | compartment | EC | gene rule | PMID
rxn07312 | S-Adenosyl-L-methionine + Cycloartenol <=> S-Adenosyl-homocysteine + H+ + 24-Methylenecycloartanol | cytosol | 2.1.1.41 | 1589_._8_._peg_._1389 | -
S-Adenosyl-L-methionine:zymosterol C-methyltransferase | S-Adenosyl-L-methionine + Zymosterol <=> S-Adenosyl-homocysteine + H+ + Fecosterol | cytosol | 2.1.1.41 | 1589_._8_._peg_._1389 | -
(S)-2,3-Epoxysqualene mutase (cyclizing, lanosterol-forming) | Lanosterol => Squalene 2,3-oxide | cytosol | 5.4.99.7 | - | -
squalene,NADPH:oxygen oxidoreductase (2,3-epoxidizing) | H2O + NADP + Squalene 2,3-oxide => NADPH + O2 + H+ + Supraene | cytosol | 1.14.13.132, 1.14.99.7 | - | -